Tyrosine metabolism in Enterococcus faecalis CH188
Subsystem of AGORA2 Enterococcus faecalis CH188, a genome-scale metabolic model of Enterococcus faecalis CH188, version 2.01. It holds 7 reactions and 13 genes.

reaction | equation | compartment | EC | gene rule | PMID
3, 4-Dihydroxyphenylethyleneglycol:NAD+ Oxidoreductase | 3,4-Dihydroxymandelaldehyde + H+ + NADH <=> 3,4-Dihydroxyphenylethyleneglycol + NAD+ | cytosol | 1.1.1.1 | WP_002380323.1 or EFNG_RS11970 or WP_002380965.1 or EFNG_RS08695 | -
3-Hydroxy-L-Tyrosine Carboxy-Lyase | L-dopa + H+ => CO2 + Dopamine | cytosol | 4.1.1.28 | 565644.5.425.peg | -
prephenate dehydrogenase | NAD+ + Prephenate => 3-(4-hydroxyphenyl)pyruvate + CO2 + NADH | cytosol | 1.3.1.12 | 565644.5.1134_15.peg | -
Tyrosine Transaminase | 2-Oxoglutarate + L-tyrosine <=> 3-(4-hydroxyphenyl)pyruvate + L-glutamate | cytosol | 2.6.1.1, 2.6.1.5, 2.6.1.57, 2.6.1.9 | 565644.5.156_21.peg or 565644.5.1806_21.peg or 565644.5.663_21.peg | -
PrephenateNADP+ oxidoreductase(decarboxylating) | NADP+ + Prephenate => 3-(4-hydroxyphenyl)pyruvate + CO2 + NADPH | cytosol | 1.3.1.13 | EFNG_RS11645 or WP_002380297.1 | -
ATP:[protein]-L-tyrosine O-phosphotransferase (receptor-type) | ATP + H+ + Protein tyrosine <=> Protein Tyrosine Phosphate + ADP | cytosol | - | WP_010774913.1 or EFNG_RS14940 | -
L-Tyrosine Carboxy-Lyase | H+ + L-tyrosine => CO2 + Tyramine | cytosol | 4.1.1.25, 4.1.1.28 | 565644.5.425.peg | -